SRR9206461.asm1 (Gibbons-Lab/2021_microbiome_course_data): Nucleotides and nucleic acids
Organism: an organism or community that the file does not name
10 reactions and 6 genes.
The model file names no subsystems; reactions are grouped by the subsystem or pathway that their identifiers have in BiGG, VMH, KEGG or MetaCyc, so a group may be only a fragment of its pathway.

- Guanosine 3 phosphate + H2O ⇌ Guanosine + Phosphate in the cytosol. 3  nucleotidase  guanosine 3  phosphate (EC 3.1.3.6), encoded by k141_37_344.
- ATP + Deoxycytidine → ADP + DCMP + H+ in the cytosol. Deoxycytidine kinase (EC 2.7.1.145, 2.7.1.213, 2.7.1.74), encoded by k141_40_32.
- ATP + Deoxyinosine → ADP + DIMP C10H12N4O7P + H+ in the cytosol. Deoxyinosine kinase, encoded by k141_12_38.
- GTP + NAD+ → GDP + H+ + NADP+ in the cytosol. NAD kinase  GTP (EC 2.7.1.23), encoded by k141_49_45.
- DATP + NAD+ → DADP + H+ + NADP+ in the cytosol. NAD kinase  dATP (EC 2.7.1.23), encoded by k141_49_45.
- DGTP + NAD+ → DGDP + H+ + NADP+ in the cytosol. NAD kinase  dGTP (EC 2.7.1.23), encoded by k141_49_45.
- DCTP + NAD+ → DCDP + H+ + NADP+ in the cytosol. NAD kinase  dCTP (EC 2.7.1.23), encoded by k141_49_45.
- DTTP + NAD+ → DTDP + H+ + NADP+ in the cytosol. NAD kinase  dTTP (EC 2.7.1.23), encoded by k141_49_45.
- ATP + N2-Formyl-N1-(5-phospho-D-ribosyl)glycinamide + L-Glutamine + H2O → ADP + 2-(Formamido)-N1-(5-phospho-D-ribosyl)acetamidine + L-Glutamate + 2 H+ + Phosphate in the cytosol. Phosphoribosylformylglycinamidine synthase (EC 6.3.5.3), encoded by k141_59_20.
- ATP + 2-(Formamido)-N1-(5-phospho-D-ribosyl)acetamidine → ADP + 5-amino-1-(5-phospho-D-ribosyl)imidazole + H+ + Phosphate in the cytosol. Phosphoribosylaminoimidazole synthetase (EC 6.3.3.1), encoded by k141_59_17.